Glutamate metabolism in an organism or community that the file does not name
Subsystem of iECH74115_1262 (pascalaldo/bigg_models_data), a genome-scale metabolic model of an organism or community that the file does not name. It holds 6 reactions and 10 genes.
The model file names no subsystems; reactions are grouped by the subsystem or pathway that their identifiers have in BiGG, VMH, KEGG or MetaCyc, so a group may be only a fragment of its pathway.

- L-Glutamine + H2O => L-Glutamate + Ammonium in the periplasm. glutaminase (EC 1.4.1.13, 1.4.7.1, 3.5.1.2), encoded by ECH74115_4260.
- ATP + L-Glutamate + Ammonium => ADP + L-Glutamine + H+ + Phosphate in the cytosol. glutamine synthetase (EC 6.3.1.2), encoded by ECH74115_5316 or ECH74115_1939.
- L-Glutamine + H2O => L-Glutamate + Ammonium in the cytosol. glutaminase (EC 1.4.1.13, 1.4.7.1, 3.5.1.2), encoded by ECH74115_2541 or ECH74115_0578 or ECH74115_2137.
- L-Glutamate + H+ => 4-Aminobutanoate + CO2 in the cytosol. Glutamate Decarboxylase (EC 4.1.1.15), encoded by ECH74115_2106.
- L-Glutamate + H2O + NADP+ <=> 2-Oxoglutarate + H+ + NADPH + Ammonium in the cytosol. glutamate dehydrogenase (NADP) (EC 1.4.1.13, 1.4.1.3, 1.4.1.4), encoded by ECH74115_2481.
- 2-Oxoglutarate + L-Glutamine + H+ + NADPH => 2 L-Glutamate + NADP+ in the cytosol. glutamate synthase NADPH (EC 1.4.1.13), encoded by ECH74115_4535 and ECH74115_4536.